A KEGG organism pathway
Organism: Streptococcus agalactiae ILRI112 (Prokaryotes > Bacteria > Bacilli > Streptococcus)
The steps and any description are KEGG's general ones. This genome's genes are matched to them by orthology.

## Reaction sequence 1
Step 1: alpha-D-Glucose => alpha-D-Glucose 6-phosphate. ATP + alpha-D-Glucose <=> ADP + alpha-D-Glucose 6-phosphate (R01786, EC 2.7.1.2). Catalysed by glucokinase: SAIL_5890.
Step 2: alpha-D-Glucose 6-phosphate <=> D-Fructose 6-phosphate (R13199, EC 5.3.1.9). Catalysed by glucose-6-phosphate isomerase: SAIL_4850.
Step 3: D-Fructose 6-phosphate => D-Fructose 1,6-bisphosphate. ATP + D-Fructose 6-phosphate <=> ADP + D-Fructose 1,6-bisphosphate (R00756, EC 2.7.1.11). Catalysed by 6-phosphofructokinase 1: SAIL_10590.
Step 4: D-Fructose 1,6-bisphosphate <=> Glycerone phosphate + D-Glyceraldehyde 3-phosphate (R01068, EC 4.1.2.13). Catalysed by fructose-bisphosphate aldolase, class II: SAIL_1890.
Step 5: Glycerone phosphate <=> D-Glyceraldehyde 3-phosphate. D-Glyceraldehyde 3-phosphate <=> Glycerone phosphate (R01015, EC 5.3.1.1). Catalysed by triosephosphate isomerase (TIM): SAIL_9070.
Step 6: D-Glyceraldehyde 3-phosphate <=> 3-Phospho-D-glyceroyl phosphate. D-Glyceraldehyde 3-phosphate + Orthophosphate + NAD+ <=> 3-Phospho-D-glyceroyl phosphate + NADH + H+ (R01061, EC 1.2.1.12). Catalysed by glyceraldehyde 3-phosphate dehydrogenase (phosphorylating): SAIL_18260.
Step 7: 3-Phospho-D-glyceroyl phosphate <=> 3-Phospho-D-glycerate. ATP + 3-Phospho-D-glycerate <=> ADP + 3-Phospho-D-glyceroyl phosphate (R01512, EC 2.7.2.3). Catalysed by phosphoglycerate kinase: SAIL_18240.
Step 8: 3-Phospho-D-glycerate <=> 2-Phospho-D-glycerate. 2-Phospho-D-glycerate <=> 3-Phospho-D-glycerate (R01518, EC 5.4.2.11). Catalysed by 2,3-bisphosphoglycerate-dependent phosphoglycerate mutase: SAIL_7780, SAIL_9080.
Step 9: 2-Phospho-D-glycerate <=> Phosphoenolpyruvate. 2-Phospho-D-glycerate <=> Phosphoenolpyruvate + H2O (R00658, EC 4.2.1.11). Catalysed by enolase 1/2/3: SAIL_6720.
Step 10: Phosphoenolpyruvate => Pyruvate. ATP + Pyruvate <=> ADP + Phosphoenolpyruvate (R00200, EC 2.7.1.40). Catalysed by pyruvate kinase: SAIL_10600.

## Reaction sequence 2
Step 1: Pyruvate + Thiamin diphosphate => 2-(alpha-Hydroxyethyl)thiamine diphosphate. Pyruvate + Thiamin diphosphate <=> 2-(alpha-Hydroxyethyl)thiamine diphosphate + CO2 (R00014, EC 1.2.4.1). Catalysed by pyruvate dehydrogenase E1 component subunit alpha: SAIL_10220; pyruvate dehydrogenase E1 component subunit beta: SAIL_10230.
Step 2: 2-(alpha-Hydroxyethyl)thiamine diphosphate + Enzyme N6-(lipoyl)lysine <=> [Dihydrolipoyllysine-residue acetyltransferase] S-acetyldihydrolipoyllysine + Thiamin diphosphate (R03270, EC 1.2.4.1). Catalysed by pyruvate dehydrogenase E1 component subunit alpha: SAIL_10220; pyruvate dehydrogenase E1 component subunit beta: SAIL_10230.
Step 3: [Dihydrolipoyllysine-residue acetyltransferase] S-acetyldihydrolipoyllysine <=> Acetyl-CoA + Enzyme N6-(dihydrolipoyl)lysine. Acetyl-CoA + Enzyme N6-(dihydrolipoyl)lysine <=> CoA + [Dihydrolipoyllysine-residue acetyltransferase] S-acetyldihydrolipoyllysine (R02569, EC 2.3.1.12). Catalysed by pyruvate dehydrogenase E2 component (dihydrolipoyllysine-residue acetyltransferase): SAIL_10240.
  Alternative to steps 1-3: Pyruvate => Acetyl-CoA. Pyruvate + CoA + NAD+ <=> Acetyl-CoA + CO2 + NADH + H+ (R00209, EC 1.2.1.104). Catalysed by pyruvate dehydrogenase E1 component subunit alpha: SAIL_10220; pyruvate dehydrogenase E1 component subunit beta: SAIL_10230; dihydrolipoyl dehydrogenase: SAIL_10250; pyruvate dehydrogenase E2 component (dihydrolipoyllysine-residue acetyltransferase): SAIL_10240.
Step 4: Enzyme N6-(dihydrolipoyl)lysine <=> Enzyme N6-(lipoyl)lysine. Enzyme N6-(dihydrolipoyl)lysine + NAD+ <=> Enzyme N6-(lipoyl)lysine + NADH + H+ (R07618, EC 1.8.1.4). Catalysed by dihydrolipoyl dehydrogenase: SAIL_10250.

## Further reactions
  D-Fructose 1,6-bisphosphate => D-Fructose 6-phosphate. D-Fructose 1,6-bisphosphate + H2O <=> D-Fructose 6-phosphate + Orthophosphate (R00762, EC 3.1.3.11). Catalysed by fructose-1,6-bisphosphatase III: SAIL_6350.
  alpha-D-Glucose <=> beta-D-Glucose (R01602, EC 5.1.3.3). Catalysed by aldose 1-epimerase: SAIL_5480.
  beta-D-Glucose => beta-D-Glucose 6-phosphate. ATP + beta-D-Glucose <=> ADP + beta-D-Glucose 6-phosphate (R01600, EC 2.7.1.2). Catalysed by glucokinase: SAIL_5890.
  alpha-D-Glucose 6-phosphate <=> beta-D-Glucose 6-phosphate (R02739, EC 5.3.1.9). Catalysed by glucose-6-phosphate isomerase: SAIL_4850.
  alpha-D-Glucose 6-phosphate <=> beta-D-Fructose 6-phosphate (R02740, EC 5.3.1.9). Catalysed by glucose-6-phosphate isomerase: SAIL_4850.
  D-Glyceraldehyde 3-phosphate => 3-Phospho-D-glycerate. D-Glyceraldehyde 3-phosphate + NADP+ + H2O <=> 3-Phospho-D-glycerate + NADPH + H+ (R01058, EC 1.2.1.9). Catalysed by glyceraldehyde-3-phosphate dehydrogenase (NADP+): SAIL_9680.
  Pyruvate <=> Phosphoenolpyruvate. ATP + Pyruvate + Orthophosphate <=> AMP + Phosphoenolpyruvate + Diphosphate (R00206, EC 2.7.9.1). Catalysed by pyruvate, orthophosphate dikinase: SAIL_17240.
  (S)-Lactate <=> Pyruvate. (S)-Lactate + NAD+ <=> Pyruvate + NADH + H+ (R00703, EC 1.1.1.27). Catalysed by L-lactate dehydrogenase: SAIL_10770, SAIL_1900.
  Ethanol <=> Acetaldehyde. Ethanol + NAD+ <=> Acetaldehyde + NADH + H+ (R00754, EC 1.1.1.1). Catalysed by acetaldehyde dehydrogenase / alcohol dehydrogenase: Alcohol dehydrogenase (SAIL_900); alcohol dehydrogenase, propanol-preferring: SAIL_910.
  D-Glucose 1-phosphate <=> alpha-D-Glucose 6-phosphate (R00959, EC 5.4.2.2). Catalysed by phosphoglucomutase: SAIL_11810, SAIL_6100.
  Salicin 6-phosphate => beta-D-Glucose 6-phosphate. Salicin 6-phosphate + H2O <=> Salicyl alcohol + beta-D-Glucose 6-phosphate (R05134, EC 3.2.1.86). Catalysed by 6-phospho-beta-glucosidase: SAIL_12150, SAIL_9370.
  Arbutin 6-phosphate => beta-D-Glucose 6-phosphate. Arbutin 6-phosphate + H2O <=> Hydroquinone + beta-D-Glucose 6-phosphate (R05133, EC 3.2.1.86). Catalysed by 6-phospho-beta-glucosidase: SAIL_12150, SAIL_9370.

Name of this pathway: Glycolysis / Gluconeogenesis - Streptococcus agalactiae ILRI112
KEGG pathway sagr00010
Class: Metabolism > Carbohydrate metabolism

Glycolysis is the process of converting glucose into pyruvate and generating small amounts of ATP (energy) and NADH (reducing power). It is a central pathway that produces important precursor metabolites: six-carbon compounds of glucose-6P and fructose-6P and three-carbon compounds of glycerone-P, glyceraldehyde-3P, glycerate-3P, phosphoenolpyruvate, and pyruvate. Acetyl-CoA, another important precursor metabolite, is produced by oxidative decarboxylation of pyruvate. When the enzyme genes of this pathway are examined in completely sequenced genomes, the reaction steps of three-carbon compounds from glycerone-P to pyruvate form a conserved core module, which is found in almost all organisms and which sometimes contains operon structures in bacterial genomes. Gluconeogenesis is a synthesis pathway of glucose from noncarbohydrate precursors. It is essentially a reversal of glycolysis with minor variations of alternative paths.

## Modules complete in this genome
  Glycolysis, core module involving three-carbon compounds (M00002)
  Glycolysis (Embden-Meyerhof pathway), glucose => pyruvate (M00001)
  Pyruvate oxidation, pyruvate => acetyl-CoA (M00307)
